Glyoxylate and dicarboxylate metabolism in an organism or community that the file does not name
Subsystem of 598 (SBRG/Pseudomonas_putida_GEMs), a genome-scale metabolic model of an organism or community that the file does not name. It holds 5 reactions and 5 genes.
The model file names no subsystems; reactions are grouped by the subsystem or pathway that their identifiers have in BiGG, VMH, KEGG or MetaCyc, so a group may be only a fragment of its pathway.

- Glycolate + O2 -> Glyoxylate + Hydrogen peroxide in the cytosol. Glycolate oxidase (EC 1.1.3.15), encoded by PP_3745 and PP_3746 and PP_3747.
- Glyoxylate + H2O + O2 -> Hydrogen peroxide + H+ + Oxalate in the cytosol. glyoxylate oxidase (EC 1.2.3.5), no gene assigned.
- Glycine + H2O + O2 -> Glyoxylate + Hydrogen peroxide + Ammonium in the cytosol. glycine oxidase (EC 1.4.3.19, 1.4.3.3), encoded by PP_0612.
- NAD+ + Meso Tartaric acid <-> H+ + NADH + Oxaloglycolate in the cytosol. Tartrate dehydrogenase (EC 1.1.1.93), encoded by ycsA [BSU04000].
- NAD+ + L-tartrate <-> H+ + NADH + Oxaloglycolate in the cytosol. Tartrate dehydrogenase (EC 1.1.1.93), encoded by ycsA [BSU04000].